Histidine metabolism in Klebsiella pneumoniae VAKPC276
Subsystem of AGORA2 Klebsiella pneumoniae VAKPC276, a genome-scale metabolic model of Klebsiella pneumoniae VAKPC276, version 2.01. It holds 19 reactions and 39 genes.
Reactions are grouped by the subsystem they have in other AGORA2 strains.

- ATP + 5-Phospho-alpha-D-ribose 1-diphosphate => Diphosphate + 1-(5-Phosphoribosyl)-ATP in the cytoplasm. ATP phosphoribosyltransferase (EC 2.4.2.17), encoded by WP_002912152.1 or HK39_RS17760.
- Water + 1-(5-Phosphoribosyl)-ATP => proton + Diphosphate + 1-(5-Phosphoribosyl)-AMP in the cytoplasm. phosphoribosyl-ATP pyrophosphatase (EC 3.6.1.31), encoded by HK39_RS17795 and HK39_RS17795.
- Water + 1-(5-Phosphoribosyl)-AMP => 1-(5-Phosphoribosyl)-5-[(5-phosphoribosylamino)methylideneamino]imidazole-4-carboxamide in the cytoplasm. phosphoribosyl-AMP cyclohydrolase (EC 3.5.4.19), encoded by HK39_RS17795 and HK39_RS17795.
- 1-(5-Phosphoribosyl)-5-[(5-phosphoribosylamino)methylideneamino]imidazole-4-carboxamide <=> 5-[(5-phospho-1-deoxyribulos-1-ylamino)methylideneamino]-1-(5-phosphoribosyl)imidazole-4-carboxamide in the cytoplasm. 1-(5-phosphoribosyl)-5-[(5-phosphoribosylamino)methylideneamino)imidazole-4-carboxamide isomerase (EC 5.3.1.16), encoded by HK39_RS17785.
- L-glutamine + 5-[(5-phospho-1-deoxyribulos-1-ylamino)methylideneamino]-1-(5-phosphoribosyl)imidazole-4-carboxamide => 5-Amino-1-(5-Phospho-D-ribosyl)imidazole-4-carboxamide + D-erythro-1-(Imidazol-4-yl)glycerol 3-phosphate + L-glutamate + proton in the cytoplasm. Imidazole-glycerol-3-phosphate synthase (EC 2.4.2.-), encoded by (HK39_RS17790 or WP_002912259.1) and HK39_RS17780.
- D-erythro-1-(Imidazol-4-yl)glycerol 3-phosphate => Water + 3-(Imidazol-4-yl)-2-oxopropyl phosphate in the cytoplasm. imidazoleglycerol-phosphate dehydratase (EC 4.2.1.19), encoded by HK39_RS17775 or HK39_RS14395 or WP_004150913.1.
- 2-Oxoglutarate + L-Histidinol phosphate <=> L-glutamate + 3-(Imidazol-4-yl)-2-oxopropyl phosphate in the cytoplasm. Histidinol-phosphate aminotransferase (EC 2.6.1.9), encoded by unknown gene and (WP_002912220.1 or HK39_RS17770).
- Water + L-Histidinol phosphate => L-Histidinol + hydrogenphosphate in the cytoplasm. histidinol-phosphatase (EC 3.1.3.15), encoded by HK39_RS17775.
- Water + L-Histidinol + 2 Nicotinamide adenine dinucleotide => 3 proton + L-histidine + 2 Nicotinamide adenine dinucleotide - reduced in the cytoplasm. histidinol dehydrogenase (EC 1.1.1.23), encoded by HK39_RS17765 or WP_004152514.1.
- L-histidine => Ammonium + Urocanate in the cytoplasm. Histidase (EC 4.3.1.3), encoded by WP_002895420.1 or HK39_RS10200.
- Water + Urocanate => 4-Imidazolone-5-propanoate in the cytoplasm. Urocanase (EC 4.2.1.49), encoded by WP_004151699.1 or HK39_RS10205.
- 4-Imidazolone-5-propanoate + Water => N-Formimidoyl-L-glutamate + proton in the cytoplasm. Imidazolonepropionase (EC 3.5.2.7), encoded by WP_004151697.1 or HK39_RS10220.
- N-Formimidoyl-L-glutamate + Water + proton => Formamide + L-glutamate in the cytoplasm. formimidoylglutamase (EC 3.5.3.8), encoded by HK39_RS10215 or HK39_RS10675.
- proton + L-histidine => Carbon dioxide + Histamine in the cytoplasm. Histidine Decarboxylase (EC 4.1.1.22, 4.1.1.28), encoded by WP_004151857.1 or HK39_RS20330.
- L-Histidinol + Nicotinamide adenine dinucleotide <=> proton + L-Histidinal + Nicotinamide adenine dinucleotide - reduced in the cytoplasm. L-histidinol:NAD+ oxidoreductase, encoded by HK39_RS17765 or WP_004152514.1 or HK39_RS17765 or WP_004152514.1.
- Water + L-Histidinal + Nicotinamide adenine dinucleotide => 2 proton + L-histidine + Nicotinamide adenine dinucleotide - reduced in the cytoplasm. L-histidinal:NAD+ oxidoreductase, encoded by WP_004152514.1 or HK39_RS17765 or WP_004152514.1 or HK39_RS17765.
- Water + imidazole-4-acetaldehyde + Nicotinamide adenine dinucleotide => 2 proton + imidazol-4-ylacetate + Nicotinamide adenine dinucleotide - reduced in the cytoplasm. Imidazole Acetaldeyde Dehydrogenase (EC 1.2.1.3), encoded by WP_002901243.1 or WP_002915818.1 or HK39_RS09995 or HK39_RS21000 or WP_004151810.1 or WP_004151779.1 or WP_004151035.1 or HK39_RS16160 or WP_004150814.1 or WP_004152003.1 or WP_004151568.1.
- Water + Indole-3-acetamide => indole-3-acetate + Ammonium in the cytoplasm. iad[c] amidohydrolase (EC 3.5.1.4), encoded by HK39_RS05090 or HK39_RS12310.
- Water + N-Formyl-L-aspartate <=> L-aspartate + Formate in the cytoplasm. N-Formyl-L-aspartate amidohydrolase, encoded by HK39_RS01190 or WP_002898927.1.

Genes: WP_002912152.1, HK39_RS17760, HK39_RS10215, HK39_RS10675, WP_002895420.1, HK39_RS10200, WP_004151857.1, HK39_RS20330, HK39_RS17765, WP_004152514.1, HK39_RS17775, WP_002912220.1, HK39_RS17770, HK39_RS17790, WP_002912259.1, HK39_RS17780, HK39_RS14395, WP_004150913.1, WP_002901243.1, WP_002915818.1, HK39_RS09995, HK39_RS21000, WP_004151810.1, WP_004151779.1, WP_004151035.1, HK39_RS16160, WP_004150814.1, WP_004152003.1, WP_004151568.1, HK39_RS05090, HK39_RS12310, WP_004151697.1, HK39_RS10220, HK39_RS01190, WP_002898927.1, HK39_RS17795, HK39_RS17785, WP_004151699.1, HK39_RS10205